851.301 (emmamglass/Bacterial_Pathogens_GENRE_Database): Arginine and proline metabolism
Organism: Fusobacterium nucleatum
18 reactions and 15 genes.
The model file names no subsystems; reactions are grouped by the subsystem or pathway that their identifiers have in BiGG, VMH, KEGG or MetaCyc, so a group may be only a fragment of its pathway.
Identifiers like nsh:GXM_10276 are KEGG genes, often of other species, which seem to stand in for this genome's matching genes.

1. Ornithine Decarboxylase, EC 4.1.1.17
   Ornithine + H+ => Putrescine + CO2  (cytosol)
   Genes: nsh:GXM_10276

2. Acetyl-Coa:Putrescine N-Acetyltransferase, EC 2.3.1.57
   Acetyl-CoA + Putrescine => N-Acetylputrescine + CoA + H+  (cytosol)
   Genes: hhw:NCTC503_00024

3. 4-Guanidinobutanamide amidohydrolase, EC 3.5.1.4
   4-Guanidinobutanamide + H2O => 4-Guanidinobutanoate + NH3  (cytosol)
   Genes: lagg:B0E33_10030 or vei:Veis_0353

4. Carbamoyl-phosphate:L-ornithine carbamoyltransferase, EC 2.1.3.3
   Carbamoylphosphate + Ornithine => Citrulline + Phosphate + H+  (cytosol)
   Genes: rgn:RGna_12855

5. 1-pyrroline-5-carboxylate reductase, EC 1.5.1.2
   NADP + L-Proline <=> 1-Pyrroline-5-carboxylate + NADPH + 2 H+  (cytosol)
   Genes: fpla:A4U99_07255

6. 1-pyrroline-5-carboxylate reductase, EC 1.5.1.2
   NAD + L-Proline <=> NADH + 2 H+ + 1-Pyrroline-5-carboxylate  (cytosol)
   Genes: fpla:A4U99_07255

7. HPROa, EC 1.5.1.2
   trans-4-Hydroxy-L-proline + NAD <=> 3-Hydroxy-L-1-pyrroline-5-carboxylate + NADH + 2 H+  (cytosol)
   Genes: fpla:A4U99_07255

8. L-hydroxyproline dehydrogenase (NADP), EC 1.5.1.2
   NADP + trans-4-Hydroxy-L-proline <=> NADPH + 2 H+ + 3-Hydroxy-L-1-pyrroline-5-carboxylate  (cytosol)
   Genes: fpla:A4U99_07255

9. N4-Acetylaminobutanal:NAD+ oxidoreductase, EC 1.2.1.3
   N4-Acetylaminobutanal + H2O + NAD <=> 4-Acetamidobutanoate + NADH + 2 H+  (cytosol)
   Genes: fhw:RN87_05310

10. 4-Aminobutyraldehyde:NAD+ oxidoreductase, EC 1.2.1.3
   4-Aminobutanal + H2O + NADP <=> NADPH + 2 H+ + GABA  (cytosol)
   Genes: fhw:RN87_05310

11. 1-pyrroline dehydrogenase, EC 1.2.1.-, 1.2.1.19, 1.2.1.3
   H2O + NAD + 4-Aminobutanal <=> NADH + 2 H+ + GABA  (cytosol)
   Genes: fhw:RN87_05310

12. ARGDC, EC 4.1.1.19
   L-Arginine + H+ <=> Agmatine + CO2  (cytosol)
   Genes: fhw:RN87_05530

13. Creatinine iminohydrolase, EC 3.5.4.1, 3.5.4.21
   Creatinine + H2O + H+ <=> N-Methylhydantoin + NH3  (cytosol)
   Genes: loki:Lokiarch_40350

14. rxn05776, EC 3.4.11.5
   L-Proline => H2O  (cytosol)
   Genes: fus:HMPREF0409_00829

15. Proline Racemase, EC 5.1.1.4
   L-Proline => D-Proline  (cytosol)
   Genes: hdi:HDIA_0807

16. L-erythro-4-Hydroxyglutamate:2-oxoglutarate aminotransferase, EC 2.6.1.1, 2.6.1.23
   (2S,4R)-2-amino-4-hydroxypentanedioate + 2-Oxoglutarate <=> (2R)-2-hydroxy-4-oxopentanedioate + L-Glutamate  (cytosol)
   Genes: fhw:RN87_08730

17. Urea:carbon-dioxide ligase (ADP-forming), EC 6.3.4.6
   ATP + Urea + H2CO3 <=> ADP + Phosphate + H+ + Allophanate  (cytosol)
   Genes: htq:FRZ44_06530

18. Urea-1-carboxylate amidohydrolase, EC 3.5.1.54
   Allophanate + H2O + 3 H+ => 2 CO2 + 2 NH3  (cytosol)
   Genes: rru:Rru_A1505 or ndp:E2C04_14660

Genes: nsh:GXM_10276, lagg:B0E33_10030, vei:Veis_0353, rgn:RGna_12855, fpla:A4U99_07255, fhw:RN87_05310, fhw:RN87_05530, rru:Rru_A1505, ndp:E2C04_14660, hhw:NCTC503_00024, loki:Lokiarch_40350, fus:HMPREF0409_00829, hdi:HDIA_0807, fhw:RN87_08730, htq:FRZ44_06530